Streptomycin biosynthesis in Desulfotomaculum nigrificans CO-1-SRB
Subsystem of KBase model GCF_000214435.1, a genome-scale metabolic model of Desulfotomaculum nigrificans CO-1-SRB. It holds 5 reactions and 9 genes.
The model file names no subsystems; reactions are grouped by the subsystem or pathway that their identifiers have in BiGG, VMH, KEGG or MetaCyc, so a group may be only a fragment of its pathway.

1. dTTP:alpha-D-glucose-1-phosphate thymidylyltransferase, EC 2.7.7.24
   Glucose-1-phosphate + TTP <=> PPi + dTDPglucose  (cytosol)
   Genes: DESCA_RS13375 and DESCA_RS04635
   KEGG R02328

2. dTDPglucose 4,6-hydro-lyase, EC 4.2.1.46
   dTDPglucose => H2O + dTDP-4-oxo-6-deoxy-D-glucose  (cytosol)
   Genes: DESCA_RS13365 and DESCA_RS04655
   KEGG R06513

3. dTDP-4-dehydro-6-deoxy-D-glucose 3,5-epimerase, EC 5.1.3.13
   dTDP-4-oxo-6-deoxy-D-glucose <=> dTDP-4-oxo-L-rhamnose  (cytosol)
   Genes: DESCA_RS04645 and DESCA_RS13370
   KEGG R06514

4. dTDP-6-deoxy-L-mannose:NADP+ 4-oxidoreductase, EC 1.1.1.133
   NADP + dTDP-rhamnose <=> NADPH + H+ + dTDP-4-oxo-L-rhamnose  (cytosol)
   Genes: DESCA_RS04650 and DESCA_RS13380
   KEGG R02777

5. ATP:D-glucose 6-phosphotransferase, EC 2.7.1.1, 2.7.1.2
   ATP + D-Glucose <=> ADP + H+ + D-glucose-6-phosphate  (cytosol)
   Genes: DESCA_RS12900
   KEGG R00299